Xenobiotics metabolism in Escherichia coli KTE191
Subsystem of AGORA2 Escherichia coli KTE191, a genome-scale metabolic model of Escherichia coli KTE191, version 2.01. It holds 34 reactions and 46 genes.

1. 2-Aryl-2-methylmalonate carboxy-lyase (AMMCL)
   2-Aryl-2-methylmalonate + H+ ⇌ 2-Arylpropionate + CO2  (cytosol)
   Genes: WP_001283513.1 or A13S_RS09785

2. alcophosphamide:NAD+ oxidoreductase (APOR)
   Aldophosphamide + H+ + NADH ⇌ Alcophosphamide + NAD+  (cytosol)
   Genes: A13S_RS15160 or A13S_RS18710 or WP_001467879.1 or A13S_RS03610 or WP_000234743.1 or A13S_RS23060 or WP_000645188.1 or A13S_RS14315 or WP_001519241.1 or A13S_RS01790 or WP_000737365.1 or A13S_RS20420 or WP_001288714.1

3. 2-carboxybenzaldehyde dehydrogenase (CBZALDDH)
   H2O + NAD+ + o-Formylbenzoic acid ⇌ 2 H+ + NADH + Phthalate  (cytosol)
   Genes: WP_000799949.1 or A13S_RS04425 or WP_001289180.1

4. Cyclohexylamine:oxygen oxidoreductase (deaminating) (CHAOR)
   Cyclohexylamine + H2O + O2 → Cyclohexanone + Hydrogen peroxide + Ammonium  (cytosol)
   Genes: WP_001094479.1 or A13S_RS08900

5. cis-3-Chloro-2-propene-1-ol:NAD+ oxidoreductase (CLPOR)
   cis-3-Chloro-2-propene-1-ol + NAD+ ⇌ cis-3-Chloroallyl aldehyde + H+ + NADH  (cytosol)
   Genes: WP_000234743.1 or A13S_RS03610 or A13S_RS23060 or WP_000645188.1 or A13S_RS15160 or A13S_RS18710 or WP_001467879.1 or WP_001288714.1 or A13S_RS20420 or WP_001519241.1 or A13S_RS14315 or WP_000737365.1 or A13S_RS01790

6. Cephalosporin-C acetylhdrolase (CSPRNAH)
   Cephalosporin C + H2O ⇌ Acetate + Deacetylcephalosporin C + H+  (cytosol)
   Genes: WP_001468019.1

7. Malonyl-CoA:3,4-dichloroaniline N-malonyltransferase (DCAMT)
   3,4-Dichloroaniline + Malonyl-CoA ⇌ N-(3,4-Dichlorophenyl)-malonamate + CoA  (cytosol)
   Genes: WP_000187877.1 or A13S_RS14385

8. Dichloromethane chloride-lyase (chloride-hydrolysing) (DCMTHCL)
   Dichloromethane + H2O ⇌ 2 Hydrochloric Acid + formaldehyde  (cytosol)
   Genes: A13S_RS02240 or A13S_RS06260 or WP_000281682.1

9. formaldehyde:NAD+ oxidoreductase (mycothiol-formylating) (FALDOR)
   formaldehyde + Mycothiol + NAD+ ⇌ H+ + NADH + S-Formylmycothiol  (cytosol)
   Genes: WP_001289180.1 or WP_000799949.1 or A13S_RS04425

10. 5,6-dihydro-5-fluorouracil amidohydrolase (DHFUAH)
   5,6-Dihydro-5-fluorouracil + H2O ⇌ alpha-Fluoro-beta-ureidopropionic acid + H+  (cytosol)
   Genes: A13S_RS11815 or A13S_RS23770 or A13S_RS23640 or A13S_RS24235

11. 5-deoxy-5-fluorocytidine aminohydrolase (DOFCAH)
   5-Deoxy-5-fluorocytidine + H2O + H+ ⇌ 5-Deoxy-5-fluorouridine + Ammonium  (cytosol)
   Genes: A13S_RS19535

12. N-Formimino-L-aspartate iminohydrolase (FASPIH)
   H2O + N-Formimino-L-aspartate ⇌ N-Formyl-L-aspartate + Ammonium  (cytosol)
   Genes: A13S_RS19605

13. ATP:5-fluorodeoxyuridine 5-phosphotransferase (FDOUPT)
   5-Fluorodeoxyuridine + ATP ⇌ 5-Fluorodeoxyuridine monophosphate + ADP  (cytosol)
   Genes: WP_001173653.1

14. ATP:5-fluorouridine 5-phosphotransferase (FUDNPT)
   5-Fluorouridine + ATP ⇌ 5-Fluorouridine monophosphate + ADP  (cytosol)
   Genes: A13S_RS07905 or WP_000808353.1

15. 5-fluorouridine monophosphate:diphosphate phospho-alpha-D-ribosyl-transferase (FUMNPRT)
   5-Fluorouracil + H+ + 5-Phospho-alpha-D-ribose 1-diphosphate ⇌ 5-Fluorouridine monophosphate + Diphosphate  (cytosol)
   Genes: A13S_RS10000 or WP_000334221.1

16. ATP:guanidinoethyyl-methyl-phosphate phosphotransferase (GEMPPT)
   ATP + Guanidinoethyl methyl phosphate ⇌ ADP + H+ + N-Phosphoguanidinoethyl methyl phosphate  (cytosol)
   Genes: A13S_RS09270 or WP_001467886.1

17. 4-Hydroxybenzoylformate carboxy-lyase (HBZLFCL)
   4-Hydroxybenzoylformate + H+ ⇌ 4-Hydroxybenzaldehyde (iJN746) + CO2  (cytosol)
   Genes: A13S_RS0125910

18. Trichloroethanol:NAD+ Oxidoreductase (HMR_7038), EC 1.1.1.1
   Chloral Hydrate + H+ + NADH → Trichloroethanol + H2O + NAD+  (cytosol)
   Genes: A13S_RS20420 or WP_001288714.1 or WP_001519241.1 or A13S_RS14315 or WP_000737365.1 or A13S_RS01790 or WP_000234743.1 or A13S_RS03610 or A13S_RS23060 or WP_000645188.1 or A13S_RS15160 or WP_001467879.1 or A13S_RS18710
   KEGG R07105

19. 4-Hydroxymethylsalicylaldehyde: NAD+ Oxidoreductase (HMSALDOR)
   2-Hydroxy-4-hydroxymethyl-benzaldehyde + H2O + NAD+ ⇌ 4-Hydroxymethylsalicylate + 2 H+ + NADH  (cytosol)
   Genes: A13S_RS04425 or WP_000799949.1 or WP_001289180.1

20. 1-Hydroxy-2-naphthaldehyde: NAD+ Oxidoreductase (HNALDOR)
   1-Hydroxy-2-naphthaldehyde + H2O + NAD+ ⇌ 1-Hydroxy-2-naphthoate + 2 H+ + NADH  (cytosol)
   Genes: WP_000799949.1 or WP_001289180.1 or A13S_RS04425

21. 2-hydroxy-6-oxocyclohexane-1-carbonyl-CoA hydrolase (decyclizing) (HOCHCCOAH)
   6-Oxo-2-hydroxycyclohexane-1-carboxyl-CoA + H2O ⇌ 3-Hydroxypimelyl-CoA + H+  (cytosol)
   Genes: A13S_RS20340 or A13S_RS10770

22. 4-hydroxy-5-phenyltetrahydro-1,3-oxazin-2-one:NAD+ oxidoreductase (HPTHOOR)
   4-Hydroxy-5-phenyltetrahydro-1,3-oxazin-2-one + NAD+ ⇌ 5-Phenyl-1,3-oxazinane-2,4-dione + H+ + NADH  (cytosol)
   Genes: WP_001467879.1 or A13S_RS18710 or A13S_RS15160 or A13S_RS23060 or WP_000645188.1 or A13S_RS03610 or WP_000234743.1 or A13S_RS01790 or WP_000737365.1 or A13S_RS14315 or WP_001519241.1 or A13S_RS20420 or WP_001288714.1

23. 3-Isopropylbut-3-enoyl-CoA thioesterase (IPBET)
   3-Isopropylbut-3-enoyl-CoA + H2O ⇌ 3-Isopropylbut-3-enoic acid + CoA + 2 H+  (cytosol)
   Genes: A13S_RS10770 or A13S_RS20340

24. 2-Ketocyclohexane-1-carboxyl-CoA Hydrolase (KCHCCOAH)
   2-Oxocyclohexane-1-carbonyl-CoA + H2O ⇌ 2 H+ + Pimeloyl-CoA  (cytosol)
   Genes: A13S_RS10770 or A13S_RS20340

25. ATP:5-methyldeoxycytidine-5-phosphate phosphotransferase (MDOCPPT)
   ATP + Deoxy-5-methylcytidylate ⇌ 5-Methyldeoxycytidine diphosphate + ADP  (cytosol)
   Genes: WP_000224573.1

26. 3-Methylsalicylaldehyde: NAD+ Oxidoreductase (MSALDOR)
   H2O + 2-Hydroxy-3-methylbenzaldehyde + NAD+ ⇌ 3-Methylsalicylate + 2 H+ + NADH  (cytosol)
   Genes: WP_000799949.1 or A13S_RS04425 or WP_001289180.1

27. 1-Naphthaldehyde: NAD+ Oxidoreductase (NPTHALDOR)
   1-Naphthaldehyde + H2O + NAD+ ⇌ alpha-Naphthoic acid + 2 H+ + NADH  (cytosol)
   Genes: WP_000799949.1 or A13S_RS04425 or WP_001289180.1

28. 2-Naphthaldehyde: NAD+ Oxidoreductase (NPTHLTOR)
   2-Naphthaldehyde + H2O + NAD+ ⇌ beta-Naphthoic acid + 2 H+ + NADH  (cytosol)
   Genes: WP_000799949.1 or WP_001289180.1 or A13S_RS04425

29. Penicillin hydrolase (PCNH)
   H2O + Penicillin ⇌ H+ + Penicilloic acid  (cytosol)
   Genes: A13S_RS11815 or A13S_RS23770 or A13S_RS24235 or A13S_RS23640

30. Penicillin G Hydrolase (PNCLNH)
   H2O + Penicillin G → Benzylpenicilloic acid + H+  (cytosol)
   Genes: A13S_RS11815 or A13S_RS23640 or A13S_RS24235 or A13S_RS23770

31. 2-phenyl-1,3-propanediol monocarbamate:NAD+ oxidoreductase (PPDMCOR)
   2-Phenyl-1,3-propanediol monocarbamate + NAD+ ⇌ 3-Carbamoyl-2-phenylpropionaldehyde + H+ + NADH  (cytosol)
   Genes: WP_000737365.1 or A13S_RS01790 or WP_001519241.1 or A13S_RS14315 or A13S_RS20420 or WP_001288714.1 or WP_001467879.1 or A13S_RS18710 or A13S_RS15160 or WP_000645188.1 or A13S_RS23060 or WP_000234743.1 or A13S_RS03610

32. trans-3-Chloro-2-propene-1-ol:NAD+ oxidoreductase (TCLPOR)
   NAD+ + trans-3-Chloro-2-propene-1-ol ⇌ H+ + NADH + trans-3-Chloroallyl aldehyde  (cytosol)
   Genes: A13S_RS23060 or WP_000645188.1 or A13S_RS03610 or WP_000234743.1 or WP_001467879.1 or A13S_RS18710 or A13S_RS15160 or A13S_RS20420 or WP_001288714.1 or A13S_RS01790 or WP_000737365.1 or A13S_RS14315 or WP_001519241.1

33. 6-thioinosine 5-monophosphate:NAD+ oxidoreductase (TIMNPOR)
   6-Thioinosine 5-monophosphate + H2O + NAD+ ⇌ 6-Thioxanthine 5-monophosphate + H+ + NADH  (cytosol)
   Genes: WP_001296289.1

34. ATP:viomycin O-phosphotransferase (VMCNPT)
   ATP + Viomycin ⇌ ADP + H+ + O-Phosphoviomycin  (cytosol)
   Genes: WP_000002899.1 or A13S_RS00920

Genes: WP_001283513.1, A13S_RS09785, A13S_RS15160, A13S_RS18710, WP_001467879.1, A13S_RS03610, WP_000234743.1, A13S_RS23060, WP_000645188.1, A13S_RS14315, WP_001519241.1, A13S_RS01790, WP_000737365.1, A13S_RS20420, WP_001288714.1, WP_000799949.1, A13S_RS04425, WP_001289180.1, WP_001094479.1, A13S_RS08900, WP_001468019.1, WP_000187877.1, A13S_RS14385, A13S_RS02240, A13S_RS06260, WP_000281682.1, A13S_RS11815, A13S_RS23770, A13S_RS23640, A13S_RS24235, A13S_RS19535, A13S_RS19605, WP_001173653.1, A13S_RS07905, WP_000808353.1, A13S_RS10000, WP_000334221.1, A13S_RS09270, WP_001467886.1, A13S_RS0125910, A13S_RS20340, A13S_RS10770, WP_000224573.1, WP_001296289.1, WP_000002899.1, A13S_RS00920